One subsystem of KBase model GCF_000025085.1, a genome-scale metabolic model of Staphylococcus lugdunensis HKU09-01: 15 reactions and 9 genes.
The model file names no subsystems; reactions are grouped by the subsystem or pathway that their identifiers have in BiGG, VMH, KEGG or MetaCyc, so a group may be only a fragment of its pathway.

1. L-Tyrosine:2-oxoglutarate aminotransferase, EC 2.6.1.1, 2.6.1.5, 2.6.1.57
   2-Oxoglutarate + L-Tyrosine ⇌ L-Glutamate + p-hydroxyphenylpyruvate  (cytosol)
   Genes: (SLGD_RS01110 and SLGD_RS04830) or SLGD_RS10350

2. Chorismate hydroxymutase, EC 5.4.4.2, 5.4.99.6
   Chorismate ⇌ Isochorismate  (cytosol)
   Genes: SLGD_RS08965 or SLGD_RS08965

3. 2-succinyl-5-enolpyruvyl-6-hydroxy-3-cyclohexene-1-carboxylate synthase, EC 2.2.1.9
   2-Oxoglutarate + H+ + Isochorismate → CO2 + 2-Succinyl-5-enolpyruvyl-6-hydroxy-3-cyclohexene-1-carboxylate  (cytosol)
   Genes: SLGD_RS08960

4. 2-succinyl-6-hydroxy-2,4-cyclohexadiene-1-carboxylate synthase, EC 4.2.99.20
   2-Succinyl-5-enolpyruvyl-6-hydroxy-3-cyclohexene-1-carboxylate → Pyruvate + SHCHC  (cytosol)
   Genes: SLGD_RS08955

5. (1R,6R)-6-hydroxy-2-succinylcyclohexa-2,4-diene-1-carboxylate hydrolyase (2-succinylbenzoate-forming), EC 4.2.1.113
   SHCHC → H2O + Succinylbenzoate  (cytosol)
   Genes: SLGD_RS05560

6. O-Succinylbenzoate:CoA ligase (AMP-forming), EC 6.2.1.26
   ATP + CoA + Succinylbenzoate → PPi + AMP + H+ + Succinylbenzoyl-CoA  (cytosol)
   Genes: SLGD_RS05555

7. O-Succinylbenzoyl-CoA 1,4-dihydroxy-2-naphthoate-lyase, EC 4.1.3.36
   Succinylbenzoyl-CoA → CoA + 1-4-Dihydroxy-2-naphthoate  (cytosol)
   Genes: SLGD_RS08950

8. 4-(2-carboxyphenyl)-4-oxobutanoyl-CoA dehydratase (cyclizing), EC 4.1.3.36
   H+ + Succinylbenzoyl-CoA → H2O + 1,4-Dihydroxy-2-naphthoyl-CoA  (cytosol)
   Genes: SLGD_RS08950

9. chorismate pyruvate-lyase (4-hydroxybenzoate-forming), EC 4.1.3.40
   Chorismate → Pyruvate + 4-Hydroxybenzoate  (cytosol)

10. all-trans-octaprenyl-diphosphate:4-hydroxybenzoate 3-octaprenyltransferase, EC 2.5.1.-, 2.5.1.39
   4-Hydroxybenzoate + Farnesylfarnesylgeraniol → PPi + H+ + 3-Octaprenyl-4-hydroxybenzoate  (cytosol)

11. 3-octaprenyl-4-hydroxybenzoate carboxy-lyase, EC 4.1.1.-
   H+ + 3-Octaprenyl-4-hydroxybenzoate → CO2 + 2-Octaprenylphenol  (cytosol)

12. rxn03397_c0, EC 2.1.1.201
   S-Adenosyl-L-methionine + 2-Octaprenyl-6-methoxy-1,4-benzoquinone → S-Adenosyl-homocysteine + H+ + 2-Octaprenyl-3-methyl-6-methoxy-1,4-benzoquinone  (cytosol)

13. 2-Octaprenyl-3-methyl-6-methoxy-1,4-benzoquinone ,NADPH2:oxygen oxidoreductase, EC 1.14.13.-
   NADPH + O2 + H+ + 2-Octaprenyl-3-methyl-6-methoxy-1,4-benzoquinone → H2O + NADP + 2-Octaprenyl-3-methyl-5-hydroxy-6-methoxy-1,4-benzoquinone  (cytosol)

14. 3-demethylubiquinone-9 3-o-methyltransferase, EC 2.1.1.64
   S-Adenosyl-L-methionine + 2-Octaprenyl-3-methyl-5-hydroxy-6-methoxy-1,4-benzoquinone → S-Adenosyl-homocysteine + H+ + Ubiquinone-8  (cytosol)

15. S-adenosyl-L-methionine:3-(all-trans-octaprenyl)benzene-1,2-diol 2-O-methyltransferase, EC 2.1.1.222
   S-Adenosyl-L-methionine + 2-Octaprenyl-6-hydroxyphenol → S-Adenosyl-homocysteine + H+ + 2-Octaprenyl-6-methoxyphenol  (cytosol)

Genes: SLGD_RS08950, SLGD_RS08955, SLGD_RS01110, SLGD_RS04830, SLGD_RS10350, SLGD_RS08960, SLGD_RS05555, SLGD_RS08965, SLGD_RS05560

Subsystem: Ubiquinone and other terpenoid-quinone biosynthesis